Cardiolipin Biosynthesis CL(20:4(5Z,8Z,11Z,14Z)/20:4(5Z,8Z,11Z,14Z)/20:4(5Z,8Z,11Z,14Z)/20:2(11Z,14Z)) (SMP0250631)

Organism: Homo sapiens
Category: Metabolite Pathway / Metabolic

Reactions among these elements
1. Dihydroxyacetone phosphate + NADH => Glycerol 3-phosphate + NAD; catalysed by Glycerol-3-phosphate dehydrogenase [NAD(+)], cytoplasmic (GPD1)
2. Arachidonyl-CoA + Glycerol 3-phosphate => Coenzyme A + LysoPA(20:4(5Z,8Z,11Z,14Z)/0:0); catalysed by Glycerol-3-phosphate acyltransferase (GPAM)
3. LysoPA(20:4(5Z,8Z,11Z,14Z)/0:0) + Arachidonyl-CoA => PA(20:4(5Z,8Z,11Z,14Z)/20:4(5Z,8Z,11Z,14Z)) + Coenzyme A; catalysed by 1-Acyl-sn-glycerol-3-phosphate acyltransferase epsilon (AGPAT5)
4. Cytidine triphosphate + PA(20:4(5Z,8Z,11Z,14Z)/20:4(5Z,8Z,11Z,14Z)) => Pyrophosphate + CDP-DG(20:4(5Z,8Z,11Z,14Z)/20:4(5Z,8Z,11Z,14Z)); catalysed by Phosphatidate cytidylyltransferase 2 (CDS2)
5. CDP-DG(20:4(5Z,8Z,11Z,14Z)/20:4(5Z,8Z,11Z,14Z)) + Glycerol 3-phosphate => PGP(20:4(5Z,8Z,11Z,14Z)/20:4(5Z,8Z,11Z,14Z)) + Cytidine monophosphate; catalysed by CDP-diacylglycerol--glycerol-3-phosphate 3-phosphatidyltransferase, mitochondrial (PGS1)

Proteins
Glycerol-3-phosphate dehydrogenase [NAD(+)], cytoplasmic (GPD1, P21695); 1-Acyl-sn-glycerol-3-phosphate acyltransferase epsilon (AGPAT5, Q9NUQ2); Phosphatidate cytidylyltransferase 2 (CDS2, O95674); CDP-diacylglycerol--glycerol-3-phosphate 3-phosphatidyltransferase, mitochondrial (PGS1, Q32NB8); Phosphatidylglycerophosphatase and protein-tyrosine phosphatase 1 (PTPMT1, Q8WUK0); Cardiolipin synthase (CRLS1, Q9UJA2); Glycerol-3-phosphate acyltransferase

Genes in the diagram
GPAM

Metabolites
Arachidonyl-CoA; CDP-DG(20:4(5Z,8Z,11Z,14Z)/20:2(11Z,14Z)); CDP-DG(20:4(5Z,8Z,11Z,14Z)/20:4(5Z,8Z,11Z,14Z)); Coenzyme A; Cytidine monophosphate; Cytidine triphosphate; Dihydroxyacetone phosphate; Glycerol 3-phosphate; Hydrogen Ion; LysoPA(20:4(5Z,8Z,11Z,14Z)/0:0); NAD; NADH; PA(20:4(5Z,8Z,11Z,14Z)/20:4(5Z,8Z,11Z,14Z)); PG(16:0/16:0); PGP(20:4(5Z,8Z,11Z,14Z)/20:4(5Z,8Z,11Z,14Z)); Phosphate; Pyrophosphate; Water

Summary
Cardiolipin (CL) is an important component of the inner mitochondrial membrane where it constitutes about 20% of the total lipid composition. It is essential for the optimal function of numerous enzymes that are involved in mitochondrial energy metabolism (Wikipedia). Cardiolipin biosynthesis occurs mainly in the mitochondria, but there also exists an alternative synthesis route for CDP-diacylglycerol that takes place in the endoplasmic reticulum. This second route may supplement this pathway. All membrane-localized enzymes are coloured dark green in the image. First, dihydroxyacetone phosphate (or glycerone phosphate) from glycolysis is used by the cytosolic enzyme glycerol-3-phosphate dehydrogenase [NAD(+)] to synthesize sn-glycerol 3-phosphate. Second, the mitochondrial outer membrane enzyme glycerol-3-phosphate acyltransferase esterifies an acyl-group to the sn-1 position of sn-glycerol 3-phosphate to form 1-acyl-sn-glycerol 3-phosphate (lysophosphatidic acid or LPA). Third, the enzyme 1-acyl-sn-glycerol-3-phosphate acyltransferase converts LPA into phosphatidic acid (PA or 1,2-diacyl-sn-glycerol 3-phosphate) by esterifying an acyl-group to the sn-2 position of the glycerol backbone. PA is then transferred to the inner mitochondrial membrane to continue cardiolipin synthesis. Fourth, magnesium-dependent phosphatidate cytidylyltransferase catalyzes the conversion of PA into CDP-diacylglycerol. Fifth, CDP-diacylglycerol--glycerol-3-phosphate 3-phosphatidyltransferase synthesizes phosphatidylglycerophosphate (PGP). Sixth, phosphatidylglycerophosphatase and protein-tyrosine phosphatase dephosphorylates PGP to form phosphatidylglycerol (PG). Last, cardiolipin synthase catalyzes the synthesis of cardiolipin by transferring a phosphatidyl group from a second CDP-diacylglycerol to PG. It requires a divalent metal cation cofactor.

References
PMID 16678169, PMID 21173190, PMID 22409430, PMID 16460752, PMID 24549054, PMID 7772607, PMID 14702039, PMID 17974005